# Glycolysis / Gluconeogenesis - Streptococcus suis 98HAH33 (serotype 2)
KEGG pathway ssv00010
Organism: Streptococcus suis 98HAH33 (serotype 2) (Prokaryotes > Bacteria > Bacilli > Streptococcus)
Derived from the reference map by orthology, which does not show that the pathway is active here.
Only part of this genome's gene assignments is listed here.
Class: Metabolism > Carbohydrate metabolism

Glycolysis, core module involving three-carbon compounds (module M00002, complete in this genome)
1. Glycerone phosphate <=> D-Glyceraldehyde 3-phosphate. D-Glyceraldehyde 3-phosphate <=> Glycerone phosphate (R01015, EC 5.3.1.1). Catalysed by triosephosphate isomerase (TIM): SSU98_0525.
2. D-Glyceraldehyde 3-phosphate <=> 3-Phospho-D-glyceroyl phosphate. D-Glyceraldehyde 3-phosphate + Orthophosphate + NAD+ <=> 3-Phospho-D-glyceroyl phosphate + NADH + H+ (R01061, EC 1.2.1.12). Catalysed by glyceraldehyde 3-phosphate dehydrogenase (phosphorylating): SSU98_0158.
3. 3-Phospho-D-glyceroyl phosphate <=> 3-Phospho-D-glycerate. ATP + 3-Phospho-D-glycerate <=> ADP + 3-Phospho-D-glyceroyl phosphate (R01512, EC 2.7.2.3). Catalysed by phosphoglycerate kinase: SSU98_0160.
4. 3-Phospho-D-glycerate <=> 2-Phospho-D-glycerate. 2-Phospho-D-glycerate <=> 3-Phospho-D-glycerate (R01518, EC 5.4.2.11). Catalysed by 2,3-bisphosphoglycerate-dependent phosphoglycerate mutase: SSU98_1650.
5. 2-Phospho-D-glycerate <=> Phosphoenolpyruvate. 2-Phospho-D-glycerate <=> Phosphoenolpyruvate + H2O (R00658, EC 4.2.1.11). Catalysed by enolase 1/2/3: SSU98_1513.
6. Phosphoenolpyruvate => Pyruvate. ATP + Pyruvate <=> ADP + Phosphoenolpyruvate (R00200, EC 2.7.1.40). Catalysed by pyruvate kinase: SSU98_0542, SSU98_0543.

Pyruvate oxidation, pyruvate => acetyl-CoA (module M00307, complete in this genome)
1. Pyruvate + Thiamin diphosphate => 2-(alpha-Hydroxyethyl)thiamine diphosphate. Pyruvate + Thiamin diphosphate <=> 2-(alpha-Hydroxyethyl)thiamine diphosphate + CO2 (R00014, EC 1.2.4.1). Catalysed by pyruvate dehydrogenase E1 component subunit alpha: SSU98_1840; pyruvate dehydrogenase E1 component subunit beta: SSU98_1839.
2. 2-(alpha-Hydroxyethyl)thiamine diphosphate + Enzyme N6-(lipoyl)lysine <=> [Dihydrolipoyllysine-residue acetyltransferase] S-acetyldihydrolipoyllysine + Thiamin diphosphate (R03270, EC 1.2.4.1). Catalysed by pyruvate dehydrogenase E1 component subunit alpha: SSU98_1840; pyruvate dehydrogenase E1 component subunit beta: SSU98_1839.
3. [Dihydrolipoyllysine-residue acetyltransferase] S-acetyldihydrolipoyllysine <=> Acetyl-CoA + Enzyme N6-(dihydrolipoyl)lysine. Acetyl-CoA + Enzyme N6-(dihydrolipoyl)lysine <=> CoA + [Dihydrolipoyllysine-residue acetyltransferase] S-acetyldihydrolipoyllysine (R02569, EC 2.3.1.12). Catalysed by pyruvate dehydrogenase E2 component (dihydrolipoyllysine-residue acetyltransferase): SSU98_1838.
- Alternative to steps 1-3: Pyruvate => Acetyl-CoA. Pyruvate + CoA + NAD+ <=> Acetyl-CoA + CO2 + NADH + H+ (R00209, EC 1.2.1.104). Catalysed by pyruvate dehydrogenase E1 component subunit alpha: SSU98_1840; pyruvate dehydrogenase E1 component subunit beta: SSU98_1839; dihydrolipoyl dehydrogenase: SSU98_1837; pyruvate dehydrogenase E2 component (dihydrolipoyllysine-residue acetyltransferase): SSU98_1838.
4. Enzyme N6-(dihydrolipoyl)lysine <=> Enzyme N6-(lipoyl)lysine. Enzyme N6-(dihydrolipoyl)lysine + NAD+ <=> Enzyme N6-(lipoyl)lysine + NADH + H+ (R07618, EC 1.8.1.4). Catalysed by dihydrolipoyl dehydrogenase: SSU98_1837.

Glycolysis (Embden-Meyerhof pathway), glucose => pyruvate (module M00001, partly present)
1. alpha-D-Glucose => alpha-D-Glucose 6-phosphate. ATP + alpha-D-Glucose <=> ADP + alpha-D-Glucose 6-phosphate (R01786, EC 2.7.1.2). Catalysed by glucokinase: SSU98_0832.
2. alpha-D-Glucose 6-phosphate <=> D-Fructose 6-phosphate (R13199, EC 5.3.1.9). Catalysed by glucose-6-phosphate isomerase: SSU98_2051.
3. D-Fructose 6-phosphate => D-Fructose 1,6-bisphosphate. Reaction R00756 or R05805.
4. D-Fructose 1,6-bisphosphate <=> Glycerone phosphate + D-Glyceraldehyde 3-phosphate (R01068, EC 4.1.2.13). Catalysed by fructose-bisphosphate aldolase, class II: SSU98_0330.
5. Glycerone phosphate <=> D-Glyceraldehyde 3-phosphate. Reaction R01015 (SSU98_0525), as in step 1 of module M00002.
6. D-Glyceraldehyde 3-phosphate <=> 3-Phospho-D-glyceroyl phosphate. Reaction R01061 (SSU98_0158), as in step 2 of module M00002.
7. 3-Phospho-D-glyceroyl phosphate <=> 3-Phospho-D-glycerate. Reaction R01512 (SSU98_0160), as in step 3 of module M00002.
8. 3-Phospho-D-glycerate <=> 2-Phospho-D-glycerate. Reaction R01518 (SSU98_1650), as in step 4 of module M00002.
9. 2-Phospho-D-glycerate <=> Phosphoenolpyruvate. Reaction R00658 (SSU98_1513), as in step 5 of module M00002.
10. Phosphoenolpyruvate => Pyruvate. Reaction R00200 (SSU98_0542, SSU98_0543), as in step 6 of module M00002.

Further reactions
- alpha-D-Glucose <=> beta-D-Glucose (R01602, EC 5.1.3.3). Catalysed by aldose 1-epimerase: SSU98_0443.
- beta-D-Glucose => beta-D-Glucose 6-phosphate. ATP + beta-D-Glucose <=> ADP + beta-D-Glucose 6-phosphate (R01600, EC 2.7.1.2). Catalysed by glucokinase: SSU98_0832.
- alpha-D-Glucose 6-phosphate <=> beta-D-Glucose 6-phosphate (R02739, EC 5.3.1.9). Catalysed by glucose-6-phosphate isomerase: SSU98_2051.
- alpha-D-Glucose 6-phosphate <=> beta-D-Fructose 6-phosphate (R02740, EC 5.3.1.9). Catalysed by glucose-6-phosphate isomerase: SSU98_2051.
- (S)-Lactate <=> Pyruvate. (S)-Lactate + NAD+ <=> Pyruvate + NADH + H+ (R00703, EC 1.1.1.27). Catalysed by L-lactate dehydrogenase: SSU98_1087.
- Ethanol <=> Acetaldehyde. Ethanol + NAD+ <=> Acetaldehyde + NADH + H+ (R00754, EC 1.1.1.1). Catalysed by acetaldehyde dehydrogenase / alcohol dehydrogenase: SSU98_0275; alcohol dehydrogenase, propanol-preferring: SSU98_0274.
- D-Glucose 1-phosphate <=> alpha-D-Glucose 6-phosphate (R00959, EC 5.4.2.2). Catalysed by phosphoglucomutase: SSU98_0687.
- D-Glucose => alpha-D-Glucose 6-phosphate. Protein N(pi)-phospho-L-histidine + D-Glucose <=> Protein histidine + alpha-D-Glucose 6-phosphate (R02738, EC 2.7.1.199). Catalysed by glucose PTS system EIICB or EIICBA component: SSU98_1414.
- Salicin 6-phosphate => beta-D-Glucose 6-phosphate. Salicin 6-phosphate + H2O <=> Salicyl alcohol + beta-D-Glucose 6-phosphate (R05134, EC 3.2.1.86). Catalysed by 6-phospho-beta-glucosidase: SSU98_2083; 6-phospho-beta-glucosidase: SSU98_0186, SSU98_1500, SSU98_2081.
- Arbutin 6-phosphate => beta-D-Glucose 6-phosphate. Arbutin 6-phosphate + H2O <=> Hydroquinone + beta-D-Glucose 6-phosphate (R05133, EC 3.2.1.86). Catalysed by 6-phospho-beta-glucosidase: SSU98_2083; 6-phospho-beta-glucosidase: SSU98_0186, SSU98_1500, SSU98_2081.

Modules complete in this genome
- Glycolysis, core module involving three-carbon compounds (M00002)
- Pyruvate oxidation, pyruvate => acetyl-CoA (M00307)
